161.90 (emmamglass/Bacterial_Pathogens_GENRE_Database): Reactions with no subsystem
Organism: Treponema pallidum subsp. pallidum
119 reactions and 49 genes.
The model names genes by KEGG entries, such as nth:Nther_0880. These are probably homologs, not this organism's own genes.

reaction | equation | compartment | EC | gene rule | PMID
rxn06429_c: NADH:(quinone-acceptor) oxidoreductase | Vitamin K + NADH + H+ <=> Reduced Vitamin K + NAD | cytosol | 1.6.5.2 | nth:Nther_0880 | -
rxn03372_c: ATP:adenylylsulfate 3'-phosphotransferase | Adenylylselenate + ATP <=> 3'-Phosphoadenylylselenate + ADP + H+ | cytosol | 2.7.1.25 | rpe:RPE_1761 or rpc:RPC_4017 or dex:HWD60_19045 or alus:STSP2_01044 | -
rxn14208_c: tRNA uridine 5-carboxymethylaminomethyl modification | 5-Formyltetrahydrofolate + tRNA containing s2U + Glycine + AH2 <=> tRNA containing cnm5s2U + H2O + Tetrahydrofolate + A | cytosol | - | dak:DaAHT2_2558 or sdf:ACG33_00005 or chy:CHY_0006 or tpa:TP_0044 or tpa:TP_0550 | -
rxn00685_c: Bifunctional Dihydrofolate Reductase-Thymidylate Synthase 1 / Dhfr-Ts (Thy-1) | NAD + Tetrahydrofolate => Folate + NADH + 3 H+ | cytosol | 1.5.1.3 | - | -
cofactor_rxn: Cofactor Pool | 0.005 Ca2+ + 0.005 K+ + 0.005 BIOT + 0.005 PAN + 0.005 Pyridoxol + 0.005 Folate + 0.005 Nicotinamide + 0.005 ABEE + 0.005 Riboflavin + 0.005 Thiamin + 0.005 Co2+ + 0.005 Mn2+ + 0.005 Mg + 0.005 Na+ + 0.005 Fe2+ + 0.005 Cl- + 0.005 Acetyl-CoA + 0.0005 CoA + 0.0005 FAD + 0.005 NAD + 0.005 NADH + 0.005 NADP + 0.005 NADPH + 0.005 ATP + 0.005 ADP + 0.5 Phosphate + 0.005 PPi + 0.005 GTP + 0.005 GDP => Cofactor Pool | cytosol | - | - | -
biomass_GmNeg: Biomass Reaction | 0.4 Protein biosynthesis + 0.15 RNA transcription + 0.05 DNA replication + 0.05 Lipid + 0.2 Cofactor Pool + 20 H2O + 20 ATP => Biomass + 20 ADP + 20 Phosphate | cytosol | - | - | -
rxn26310_c: Pled | 2 GTP <=> cdiGMP + 2 PPi + 2 H+ | cytosol | 2.7.7.65 | pfla:Pflav_040780 or dsf:UWK_03521 or awa:AA650_14330 or dsf:UWK_03168 or hht:F506_03485 or tpw:TPANIC_0981 | -
rxn26073_c: Phosphodiesterase (Misleading) | H2O + cdiGMP <=> 5'-Phosphoguanylyl(3'->5')guanosine + H+ | cytosol | 3.1.4.52 | sks:FCN78_13890 or mad:HP15_p187g91 | -
rxn02875_c: N-Acetylmuramoyl-Ala amidohydrolase | N-Acetylmuramoyl-Ala + H2O <=> N-Acetyl-D-muramoate + L-Alanine | cytosol | 3.5.1.28 | tpa:TP_0247 or bmeg:BG04_76 | -
rxn05296_c: Protein synthesis (B. subtilis) | 0.4928 L-Glutamate + 0.7723 Glycine + 0.5051 L-Alanine + 0.6114 L-Lysine + 0.2801 L-Aspartate + 0.3653 L-Arginine + 0.4928 L-Glutamine + 0.4091 L-Serine + 0.2145 L-Methionine + 0.1028 L-Tryptophan + 0.3329 L-Phenylalanine + 0.2097 L-Tyrosine + 0.1073 L-Cysteine + 0.6555 L-Leucine + 0.1546 L-Histidine + 0.3041 L-Proline + 0.2801 L-Asparagine + 0.5807 L-Valine + 0.3526 L-Threonine + 0.5107 L-Isoleucine <=> Protein | cytosol | - | - | -
rxn27511_c: alpha-1,4-glucan-protein synthase (UDP-forming) | UDP-GLUCOSE + Protein <=> Cpd-8540 + UDP | cytosol | 2.4.1.112 | - | -
rxn27512_c: alpha-1,4-glucan-protein synthase (UDP-forming) | General-Protein-Substrates + UDP-GLUCOSE <=> UDP + Cpd-8540 | cytosol | 2.4.1.112 | - | -
rxn05787_c: rxn05787 | Protein <=> L-Glutamyl-tRNA-Glu | cytosol | - | - | -
rxn13032_c: Glutamyl-tRNA synthetase, mitochondrial | ATP + L-Glutamate <=> L-Glutamyl-tRNA-Glu + PPi + AMP | cytosol | - | - | -
rxn31475_c: L Glutamate Trna Glu Ligase Amp Forming | 33 ATP + 26 L-Glutamate + 12 tRNA-Glu <=> 22 PPi + 43 AMP + 39 H+ + 6 L-Glutamyl-tRNA-Glu | cytosol | - | - | -
rxn06646_c: Ubiquitin Thiolesterase Otubain-Like Protein | N6,N6,N6-Trimethyl-L-lysine + Protein <=> Protein N6,N6,N6-trimethyl-L-lysine + H2O | cytosol | 3.4.-.- | - | -
rxn30247_c: aminopeptidase (met-ala) | L-met-L-ala + H2O <=> L-Alanine + L-Methionine | cytosol | - | - | -
protein_rxn: Protein biosynthesis | 0.5 L-Alanine + 0.25 L-Arginine + 0.5 L-Asparagine + 0.5 L-Aspartate + 0.05 L-Cysteine + 0.25 L-Glutamine + 0.5 L-Glutamate + 0.5 Glycine + 0.05 L-Histidine + 0.5 L-Isoleucine + 0.5 L-Leucine + 0.5 L-Lysine + 0.25 L-Methionine + 0.5 L-Phenylalanine + 0.25 L-Proline + 0.5 L-Serine + 0.5 L-Threonine + 0.05 L-Tryptophan + 0.25 L-Tyrosine + 0.5 L-Valine + H2O + 20 ATP => Protein biosynthesis + 20 ADP + 20 Phosphate | cytosol | - | - | -
rxn38907_c: Ornithine Ketoacid Aminotransferase | Pyruvate + Ornithine <=> L-Alanine + L-Glutamate5-semialdehyde | cytosol | 2.6.1.13 | - | -
rxn45871_c | ADP + Phosphate + L-Glutamate5-semialdehyde => ATP + NADPH + L-Glutamate + H+ | cytosol | - | - | -
rxn40941_c | Histamine + ATP + L-Glutamate => ADP + Phosphate + H+ | cytosol | 6.3.2.18 | - | -
rxn11347_c: Aminotransferase | L-Methionine + 3MOP <=> 4-methylthio 2-oxobutyrate + L-Isoleucine | cytosol | - | - | -
rxn01577_c: Valine:(S)-3-methyl-2-oxopentanoate aminotransferase | L-Valine + 3MOP <=> 3-Methyl-2-oxobutanoate + L-Isoleucine | cytosol | 2.6.1.32 | - | -
rxn11204_c: Aminotransferase | L-Tryptophan + 4-methylthio 2-oxobutyrate => L-Methionine + p-hydroxyphenylpyruvate | cytosol | - | - | -
rxn33884_c: Cytochrome C Oxidase | O2 + 4 Cytochrome c2+ + 4 H+ <=> 4 Cytochrome c3+ + 2 H2O | cytosol | 1.7.2.1, 1.9.3.1 | hhy:Halhy_4875 | -
rxn16520_c: UDP-N-acetyl-D-glucosamine:protein-O-beta-N-acetyl-D-glucosaminyl transferase | UDP-N-acetylglucosamine + [Protein]-L-serine <=> [Protein]-3-O-(N-acetyl-D-glucosaminyl)-L-serine + UDP | cytosol | 2.4.1.255 | ipa:Isop_0879 | -
rxn32810_c: 3'(2'),5'-BISPHOSPHATE-NUCLEOTIDASE-RXN | Adenosine 3-5-bisphosphate + H2O => Phosphate + AMP | cytosol | 3.1.3.7 | tpa:TP_0436 or dal:Dalk_2742 or tye:THEYE_A1886 or kst:KSMBR1_2007 | -
rxn33497_c: Fructokinase | D-Fructose + ATP <=> ADP + H+ + D-fructose-6-phosphate | cytosol | 2.7.1.1, 2.7.1.4 | tpa:TP_0505 | -
rxn31651_c: diphosphate:D-fructose-6-phosphate 1-phosphotransferase | PPi + D-fructose-6-phosphate => ADP + Phosphate + D-fructose-1,6-bisphosphate | cytosol | 2.7.1.90 | tpa:TP_0542 | -
rxn16439_c: L-lysine:[tRNA(Ile2)]-cytidine34 ligase (AMP-forming) | [tRNA(Ile2)]-cytidine34 + L-Lysine + ATP <=> [tRNA(Ile2)]-lysidine34 + H2O + PPi + AMP | cytosol | 6.3.4.19 | tpa:TP_0373 | -
rxn06522_c: Monocarboxylic acid amide amidohydrolase | Monocarboxylic acid amide + H2O <=> Carboxylic acid + NH3 | cytosol | 3.5.1.4 | lagg:B0E33_10030 or vei:Veis_0353 | -
rxn35355_c: Glucose 6-Phosphate Dehydrogenase (G6P-A) | NADP + 6-O-phosphonato-alpha-D-glucopyranose <=> NADPH + H+ + 6-phospho-D-glucono-1-5-lactone | cytosol | 1.1.1.49 | tpa:TP_0478 | -
rxn16219_c: CTP,CTP,ATP:tRNA cytidylyl,cytidylyl,adenylyltransferase | tRNA precursor + ATP + 2 CTP <=> tRNA with a 3' CCA end + 3 PPi | cytosol | 2.7.7.72 | mkc:kam1_162 or tpu:TPADAL_0270 | -
rxn16223_c: ATP:tRNA adenylyltransferase | tRNA with a 3' CC + ATP <=> PPi + H+ + tRNA with a 3' CCA end | cytosol | 2.7.7.72 | mkc:kam1_162 or tpu:TPADAL_0270 | -
rxn16220_c: CTP:tRNA cytidylyltransferase | CTP + tRNA precursor <=> tRNA with a 3' cytidine + PPi | cytosol | 2.7.7.72 | mkc:kam1_162 or tpu:TPADAL_0270 | -
rxn16221_c: CTP:tRNA cytidylyltransferase | CTP + tRNA with a 3' cytidine <=> tRNA with a 3' CC + PPi + H+ | cytosol | 2.7.7.72 | mkc:kam1_162 or tpu:TPADAL_0270 | -
rxn15043_c: (Deoxyribonucleotide)n:5'-phospho-(deoxyribonucleotide)m ligase (AMP-forming, NMN-forming) | DNA 5'-phosphate + NAD <=> DNA + AMP + Nicotinamide ribonucleotide | cytosol | 6.5.1.2 | tpa:TP_0634 or rum:CK1_05510 | -
rxn15042_c: (Deoxyribonucleotide)n:5'-phospho-(deoxyribonucleotide)m ligase (AMP-forming) | DNA 5'-phosphate + ATP <=> PPi + AMP + DNA | cytosol | 6.5.1.1 | mgos:DIU38_006105 | -
rxn06620_c: Dolichyl-Diphosphooligosaccharide:Protein-L-Asparagine Oligopolysaccharidotransferase | Protein asparagine + Oligosaccharide-PP-Dol <=> Glycoprotein with the oligosaccharide chain attached by N-glycosyl linkage to protein L-asparagine + Dolichyl diphosphate | cytosol | 2.4.1.119, 2.4.99.18 | taa:NMY3_00408 | -
rxn03264_c: Atp:L-Selenomethione S-Adenosyltransferase | H2O + ATP + Selenomethionine <=> Se-Adenosylselenomethionine + Phosphate + PPi + H+ | cytosol | 2.5.1.6 | tpa:TP_0794 | -
rxn15882_c: ATP:N-acetyl-D-glucosamine 1-phosphotransferase | N-Acetyl-beta-D-glucosamine + ATP <=> 2-acetamido-2-deoxy-1-O-phosphonato-alpha-D-glucopyranose + ADP + H+ | cytosol | 2.7.1.162 | meso:BSQ44_05305 | -
rxn31229_c: 1,4-alpha-glucan branching enzyme / starch branching enzyme class II (SBE2-1) | 2 Amylose <=> Starch | cytosol | 2.4.1.18 | tpw:TPANIC_0358 | -
rxn34305_c: [matodextrin has been excluded, C unbalanced]beta-amylase (BMY1) / 1,4-alpha-D-glucan maltohydrolase | Starch + H2O <=> Maltose | cytosol | 3.2.1.2 | phm:PSMK_19040 | -
rxn33894_c: ADP Glucose Pyrophosphorylase | 50 ATP + 50 Glucose-1-phosphate <=> 50 ADP + 50 PPi + Starch | cytosol | 2.7.7.27 | - | -
rxn31388_c: Urea Amidohydrolase | 2 H2O + 2 Urea => 2 CO2 + 3 NH3 | cytosol | - | - | -
rxn10107_c: Phosphatidylglycerol phosphate phosphatase (Ecoli) | H2O + Phosphatidylglycerophosphate <=> Phospatidylglycerol (Ecoli) + Phosphate | cytosol | 3.1.3.27 | - | -
rxn10080_c: Phospholipase A (phosphatidylglycerol) | Phospatidylglycerol (Ecoli) + H2O <=> acyl-glycerophosphoglycerol + 0.02 Myristic acid + 0.5 octadecenoate + 0.05 tetradecenoate + H+ + 0.36 Palmitate + 0.07 hexadecenoate | cytosol | - | - | -
rxn10082_c: Lysophospholipase L (acyl-glycerophosphoglycerol) | H2O + acyl-glycerophosphoglycerol <=> H+ + 0.36 Palmitate + Glycerophosphoglycerol + 0.02 Myristic acid + 0.07 hexadecenoate + 0.5 octadecenoate + 0.05 tetradecenoate | cytosol | - | - | -
rxn30421_c: Phospholipase B (Phosphatidylcholine), Yeast-Specific (Extracellular) | H2O + 0.005 Lecithin <=> 0.02 Decanoate + 0.06 ddca + H+ + 0.27 Palmitate + 0.5 Glycerophosphocholine + 0.05 ocdca + 0.1 Myristic acid + 0.17 hexadecenoate + 0.24 octadecenoate + 0.09 octadecynoate | cytosol | - | - | -
rxn39075_c: Episterol Ester Hydrolase, Yeast-Specific (Extracellular) | 0.01 episterol ester, yeast-specific + H2O <=> 0.01 hexacosanoate + H+ + 0.02 Palmitate + 0.03 ocdca + 0.015 Myristic acid + 0.01 Episterol + 0.655 hexadecenoate + 0.27 octadecenoate | cytosol | - | - | -
rxn11305_c: rxn11305 | ATP + 8 NAD + 8 CoA + 8 FAD + Palmitate => 8 NADH + PPi + AMP + 8 Acetyl-CoA + 8 H+ + 8 FADH2 | cytosol | - | - | -
rxn10036_c: b-ketoacyl synthetase (n-C16:1) | 13 NADPH + Acetyl-CoA + 19 H+ + 7 Malonyl-CoA <=> hexadecenoate + 6 H2O + 13 NADP + 8 CoA + 7 CO2 | cytosol | - | - | -
rxn10663_c: Fatty acid oxidation (n-C16:1) | 7 H2O + ATP + 7 NAD + 8 CoA + 6 FAD + hexadecenoate <=> 7 NADH + PPi + AMP + 8 Acetyl-CoA + 8 H+ + 6 FADH2 | cytosol | - | - | -
rxn10643_c: Fatty acid oxidation (octadecenoate) | 8 H2O + ATP + 8 NAD + 9 CoA + 7 FAD + octadecenoate <=> 8 NADH + PPi + AMP + 9 Acetyl-CoA + 9 H+ + 7 FADH2 | cytosol | - | - | -
rxn10665_c: fatty acid synthase (n-C16:1) | 3 NADPH + O2 + 4 H+ + Malonyl-CoA + Myristic acid <=> 3 H2O + 3 NADP + CoA + CO2 + hexadecenoate | cytosol | - | - | -
rxn08016_c: Palmitate-[Acyl-Carrier-Protein] Ligase | ATP + Palmitate + ACP <=> PPi + AMP + 2 H+ + Palmitoyl-ACP | cytosol | 6.2.1.20 | - | -
rxn09425_c: fatty-acyl-ACP synthase (n-C18:2ACP), mitochondrial | Malonyl-acyl-carrierprotein- + Palmitoyl-ACP + 4 NADPH + 2 O2 + 4 H+ <=> Octadecynoyl-ACP + 5 H2O + 4 NADP + CO2 + ACP | cytosol | - | - | -
rxn14402_c: acyl-ACP:1-acyl-sn-glycerol-3-phosphate 2-O-acyltransferase | Acyl-[acyl-carrier protein] + 1-Acyl-sn-glycerol 3-phosphate <=> 1,2-diacyl-sn-glycerol 3-phosphate + ACP | cytosol | 2.3.1.51 | tpu:TPADAL_0361 | -
rxn07123_c: glycoprotein-phosphatidylinositol phosphatidohydrolase | H2O <=> 1,2-diacyl-sn-glycerol 3-phosphate | cytosol | 3.1.4.50 | - | -
rxn14401_c: acyl-ACP:sn-glycerol-3-phosphate 1-O-acyltransferase | Glycerol-3-phosphate + Acyl-[acyl-carrier protein] <=> 1-Acyl-sn-glycerol 3-phosphate + ACP | cytosol | 2.3.1.15 | bbs:BbiDN127_0325 | -
rxn45209_c | ATP + ocdca + ACP <=> PPi + AMP | cytosol | - | - | -
rxn09454_c: fatty-acyl-ACP hydrolase | Octadecynoyl-ACP + H2O <=> octadecynoate + ACP | cytosol | 3.1.2.14 | - | -
rxn11197_c: acyl carrier protein phosphodiesterase | H2O + ACP <=> Phosphopantetheine | cytosol | - | - | -
rxn08435_c: fatty-acyl-ACP hydrolase | H2O + Tetradecenoyl-ACP <=> ACP + tetradecenoate | cytosol | 3.1.2.14 | - | -
rxn08547_c: glycerol-3-phosphate acyltransferase (C14:0) | Glycerol-3-phosphate + Myristoyl-ACP <=> ACP + 1-tetradecanoyl-sn-glycerol 3-phosphate | cytosol | 2.3.1.15 | - | -
rxn11303_c: rxn11303 | 12 NADPH + 12 H+ + 6 Malonyl-acyl-carrierprotein- + Acyl-[acyl-carrier protein] <=> 6 H2O + 12 NADP + 6 CO2 + Myristoyl-ACP + 6 ACP | cytosol | - | - | -
rxn13850_c: Myristoyl-[acyl-carrier protein] synthase | Tetradecenoyl-ACP + NADH + 2 H+ <=> Myristoyl-ACP + NAD | cytosol | - | - | -
rxn09432_c: fatty-acyl-ACP synthase (n-C16:0ACP), mitochondrial | 2 NADPH + H+ + Myristoyl-ACP + Malonyl-acyl-carrierprotein- <=> H2O + 2 NADP + CO2 + ACP + Palmitoyl-ACP | cytosol | - | - | -
rxn42635_c | ATP + Decanoate + ACP <=> PPi + AMP | cytosol | - | - | -
rxn43423_c | ATP + Palmitate + ACP <=> PPi + AMP | cytosol | 6.2.1.y | - | -
rxn09145_c: Phospholipase A2 (phosphatidate, n-C14:0) (periplasm) | H2O + 1,2-ditetradecanoyl-sn-glycerol 3-phosphate <=> 1-tetradecanoyl-sn-glycerol 3-phosphate + 2 H+ + Myristic acid | cytosol | 3.1.1.4 | - | -
rxn08797_c: Lysophospholipase L1 (2-acylglycerophosphotidate, n-C14:0) (periplasm) | H2O + 1-tetradecanoyl-sn-glycerol 3-phosphate <=> H+ + Glycerol-3-phosphate + Myristic acid | cytosol | 3.1.1.5 | - | -
rxn00613_c: sn-glycerol-3-phosphate:NADP+ 1-oxidoreductase | NADP + Glycerol-3-phosphate <=> Glyceraldehyde3-phosphate + NADPH + H+ | cytosol | 1.1.1.177 | - | -
rxn23024_c: Pyridoxal 5'-Phosphate Synthase (Glutamine Hydrolyzing) | NH3 + ribose-5-phosphate + Glyceraldehyde3-phosphate => 4 H2O + Phosphate + Pyridoxal phosphate + H+ | cytosol | 4.3.3.6 | - | -
rxn09071_c: pyridoxine 5'-phosphate oxidase (anaerboic | NAD + Pyridoxine phosphate <=> NADH + Pyridoxal phosphate + H+ | cytosol | - | - | -
rxn09109_c: Phosphatidylglycerol synthase (n-C14:0) | Glycerol-3-phosphate + CDP-1,2-ditetradecanoylglycerol <=> Phosphatidylglycerophosphate ditetradecanoyl + CMP | cytosol | 2.7.8.5 | - | -
lipid_rxn: Lipid composition | 0.005 Phosphatidylglycerophosphate ditetradecanoyl + 0.005 Phosphatidylglycerophosphate dihexadecanoyl + 0.005 Phosphatidylglycerol dioctadecanoyl + 0.005 Diglucosyl-1,2 dipalmitoylglycerol + 0.005 Diglucosyl-1,2 dimyristoylglycerol + 0.005 Monoglucosyl-1,2 dipalmitoylglycerol + 0.005 Monoglucosyl-1,2 dimyristoylglycerol => Lipid | cytosol | - | - | -
rxn09111_c: Phosphatidylglycerol synthase (n-C16:0) | Glycerol-3-phosphate + CDP-1,2-dihexadecanoylglycerol <=> Phosphatidylglycerophosphate dihexadecanoyl + CMP | cytosol | 2.7.8.5 | - | -
rxn08815_c: Lysophospholipase L1 (2-acylglycerophosphoglycerol, n-C18:0) (periplasm) | 1-Acyl-sn-glycero-3-phosphoglycerol octadecanoyl + H2O <=> ocdca + Glycerophosphoglycerol + H+ | cytosol | 3.1.1.5 | - | -
rxn09163_c: Phospholipase A2 (phosphatidylglycerol, n-C18:0) (periplasm) | Phosphatidylglycerol dioctadecanoyl + H2O <=> H+ + ocdca + 1-Acyl-sn-glycero-3-phosphoglycerol octadecanoyl | cytosol | 3.1.1.4 | - | -
rxn09437_c: fatty acid synthase (n-C14:0) | 2 NADPH + 3 H+ + Malonyl-CoA + ddca => H2O + 2 NADP + CoA + CO2 + Myristic acid | cytosol | - | - | -
rxn26045_c: RXN0-3261 | General-Protein-Substrates <=> Peptides + L-Arginine | cytosol | 3.4.11.- | - | -
rxn26042_c: RXN0-3221 | H2O + General-Protein-Substrates <=> 2 Peptides | cytosol | 3.4.24.-, 3.4.24.76 | - | -
rxn11258_c: para-aminobenzoate synthetase component II | L-Glutamine + Chorismate => ABEE + Pyruvate + L-Glutamate + H+ | cytosol | - | - | -
rxn08200_c: CDP-Diacylglycerol pyrophostatase (n-C14:0) | CDP-1,2-ditetradecanoylglycerol + H2O <=> 1,2-ditetradecanoyl-sn-glycerol 3-phosphate + CMP + H+ | cytosol | 3.6.1.26 | - | -
rxn08295_c: diacylglycerol kinase (n-C14:0) | 1,2-Diacyl-sn-glycerol ditetradecanoyl + ATP <=> ADP + 1,2-ditetradecanoyl-sn-glycerol 3-phosphate | cytosol | 2.7.1.107 | - | -
rxn35472_c: dimethylbenzimidazole-riboflavin conversion | H2O + 3 O2 + NH3 + Nicotinate ribonucleotide + Dimethylbenzimidazole => Phosphate + 3 Formate + 5 H+ + Riboflavin | cytosol | - | - | -
rxn02856_c: rxn02856 | Imidazole pyruvate + H2O => 4-Imidazoleacetate + CO2 + 2 H+ | cytosol | - | - | -
rxn44713_c | NADH + O2 + 4-Imidazoleacetate => H2O + NAD | cytosol | 1.14.13.5 | - | -
rxn12071_c: rxn12071 | Cadaverine <=> Lupanine | cytosol | - | - | -
rxn15366_c: R02818 | L-Cysteine => L-Serine | cytosol | - | - | -
rxn31730_c: L-serine:tRNASec ligase (AMP-forming) | tRNA(Sec) + ATP + L-Serine <=> L-Seryl-tRNA(Sec) + 2 ADP + PPi + AMP | cytosol | 6.1.1.11 | tpa:TP_0647 | -
rxn05281_c: Phosphatidylserine Synthase, Yeast-Specific | L-Serine + 0.01 CDP-diacylglycerol <=> CMP + H+ + 0.01 ps_BS | cytosol | - | - | -
rna_rxn: RNA transcription | 0.5 CTP + 0.5 UTP + 2 ATP + 0.5 GTP + H2O => RNA transcription + 2 ADP + 2 Phosphate + PPi | cytosol | - | - | -
rxn00032_c: Choline:oxygen 1-oxidoreductase | 2 Choline + O2 => 2 Betaine aldehyde + 2 H2O | cytosol | 1.1.3.17 | - | -
rxn01869_c: Chlredraft_140509 Hypothetical Protein  [Sp:A8Jhb7_Chlre] | Betaine aldehyde + H2O + FAD <=> H+ + BET + FADH2 | cytosol | 1.1.99.1 | - | -
rxn23650_c: Glycine/Sarcosine/Dimethylglycine N-Methyltransferase | 3 S-Adenosyl-L-methionine + Glycine <=> BET + 3 S-Adenosyl-homocysteine + 3 H+ | cytosol | 2.1.1.162 | - | -
rxn07214_c: S-adenosyl-L-methionine:rRNA (guanine-N2-)-methyltransferase | rRNA + S-Adenosyl-L-methionine <=> rRNA containing N2-methylguanine + S-Adenosyl-homocysteine | cytosol | 2.1.1.171, 2.1.1.172, 2.1.1.173 | tpu:TPADAL_0065 or dsf:UWK_00711 | -
rxn11548_c: S-Adenosyl-L-methionine:tRNA (guanine-N1-)-methyltransferase | tRNA guanine + S-Adenosyl-L-methionine <=> tRNA containing N1-methylguanine + S-Adenosyl-homocysteine + H+ | cytosol | - | tpa:TP_0908 | -
rxn05017_c: acyl-CoA:malonyl-CoA C-acyltransferase (decarboxylating, oxoacyl- | Dihydromonacolin L => 11 NADPH + S-Adenosyl-L-methionine + Acetyl-CoA + 10 H+ + 8 Malonyl-CoA | cytosol | 2.3.1.161 | - | -
rxn13428_c: biotin-synthase--ala-L-producing | Dethiobiotin + 2 S-Adenosyl-L-methionine + L-Cysteine => L-Alanine + 2 L-Methionine + BIOT + 2 Deoxyadenosine | cytosol | - | - | -
rxn10737_c: CDP diacylglycerol inositon 3-phosphatidyltransferase | L-Inositol + CDP-1,2-dihexadecanoylglycerol <=> CMP + H+ + 1-Phosphatidyl-myo-inositol | cytosol | - | - | -
rxn10633_c: phospholipase C | H2O + 1-Phosphatidyl-myo-inositol <=> H+ + Inositol 1-phosphate + 1,2-Diacyl-sn-glycerol dihexadecanoyl | cytosol | - | - | -
rxn10280_c: palmitoyl-UDP-glucosyltransferase (monoglucosyl) | UDP-glucose + 1,2-Diacyl-sn-glycerol dihexadecanoyl <=> Monoglucosyl-1,2 dipalmitoylglycerol + UDP | cytosol | - | - | -
rxn10271_c: palmitoyl-UDP-glucosyltransferase (diglucosyl) | UDP-glucose + Monoglucosyl-1,2 dipalmitoylglycerol <=> Diglucosyl-1,2 dipalmitoylglycerol + UDP | cytosol | - | - | -
rxn10281_c: myristoyl-UDP-glucosyltransferase (monoglucosyl) | UDP-glucose + 1,2-Diacyl-sn-glycerol ditetradecanoyl <=> Monoglucosyl-1,2 dimyristoylglycerol + UDP | cytosol | - | - | -
rxn10272_c: myristoyl-UDP-glucosyltransferase (diglucosyl) | UDP-glucose + Monoglucosyl-1,2 dimyristoylglycerol <=> Diglucosyl-1,2 dimyristoylglycerol + UDP | cytosol | - | - | -
rxn12667_c: UDP-glucosyltransferase (monoglucosyl) | UDP-glucose + 1,2-Diacyl-sn-glycerol <=> UDP + H+ + m12dg_BS | cytosol | - | - | -
rxn12668_c: UDP-glucosyltransferase (diglucosyl) | m12dg_BS + UDP-glucose <=> UDP + H+ + d12dg_BS | cytosol | - | - | -
rxn12669_c: UDP-glucosyltransferase (triglucosyl) | d12dg_BS + UDP-glucose <=> t12dg_BS + UDP + H+ | cytosol | - | - | -
rxn05284_c: UGT2_BS | 3 UDP-glucose + 0.01 1,2-Diacyl-sn-glycerol <=> 0.01 t12dg_BS + 3 UDP + 3 H+ | cytosol | - | - | -
rxn10197_c: TECA4S | 30 UDP-N-acetyl-D-galactosamine + H2O + 30 UDP-glucose <=> tcam + 30 UDP + 30 H+ + 30 UMP | cytosol | - | - | -
rxn05263_c: Minor Teichoic Acid Synthesis (N=30) | 30 H2O + 30 UDP-glucose + 30 UDP-N-acetyl-D-galactosamine <=> tcam + 30 UDP + 60 H+ + 30 UMP | cytosol | - | - | -
rxn30136_c: Imidazoleglycerol-phosphate dehydratase | episterol ester, yeast-specific <=> H2O + imidazole acetol-phosphate | cytosol | - | - | -
dna_rxn: DNA replication | dATP + 0.5 dCTP + TTP + 0.5 dGTP + 4 ATP + H2O => DNA replication + 4 ADP + 4 Phosphate + PPi | cytosol | - | - | -
rxn11225_c: purine-nucleoside phosphorylase | Phosphate + Deoxyinosine => HYXN + Ribose 1-phosphate | cytosol | - | - | -
rxn01684_c: Purine-Nucleoside:Phosphate Ribosyltransferase | Purine + Ribose 1-phosphate => Nebularine + Phosphate | cytosol | 2.4.2.1 | tpa:TP_0734 | -
rxn10089_c: biotin synthase (ala-L producing) | L-Cysteine + Dethiobiotin => L-Alanine + 2 H+ + BIOT | cytosol | - | - | -
rxn41598_c | 40 H2O + 40 ATP + N2 + 12 Reduced-ferredoxins <=> 40 ADP + 40 Phosphate + 2 NH3 + 26 H+ + 3 H2 + 12 Oxidized-ferredoxins | cytosol | 1.18.6.2 | - | -